Gut microbiome atlas model msp_0331: Valine, leucine and isoleucine biosynthesis
Organism: Oscillibacter sp. KLE 1728 & KLE 1745 & sp. PEA192 / Oscillospiraceae VE202-24 (metagenomic species pangenome msp_0331)
12 reactions.
The model file names no subsystems; reactions are grouped by the subsystem or pathway that their identifiers have in BiGG, VMH, KEGG or MetaCyc, so a group may be only a fragment of its pathway.

1. rxn00735, EC 1.1.1.85
   NADH + CO2 + 2-Oxobutyrate <=> NAD + D-erythro-3-Methylmalate  (cytosol)

2. rxn02751
   H2O + Citraconate <=> D-erythro-3-Methylmalate  (cytosol)

3. L-Valine:pyruvate aminotransferase (rxn00904), EC 2.6.1.66
   Pyruvate + L-Valine <=> L-Alanine + 3-Methyl-2-oxobutanoate  (cytosol)

4. 3-Carboxy-3-hydroxy-4-methylpentanoate 3-methyl-2-oxobutanoate-lyase (rxn00902), EC 2.3.3.13, 4.1.3.12
   H2O + Acetyl-CoA + 3-Methyl-2-oxobutanoate => CoA + H+ + 2-Isopropylmalate  (cytosol)

5. 2-Isopropylmalate hydro-lyase (rxn02789), EC 4.2.1.33
   2-Isopropylmalate <=> H2O + 2-Isopropylmaleate  (cytosol)

6. 3-Isopropylmalate hydro-lyase (rxn02811), EC 4.2.1.33
   3-Isopropylmalate <=> H2O + 2-Isopropylmaleate  (cytosol)

7. (R)-2-Methylmalate hydro-lyase (rxn02749), EC 4.2.1.35
   D-Citramalate <=> H2O + Citraconate  (cytosol)

8. 3-Isopropylmalate:NAD+ oxidoreductase (rxn03062), EC 1.1.1.85
   NAD + 3-Isopropylmalate <=> NADH + H+ + 2-isopropyl-3-oxosuccinate  (cytosol)

9. (R)-2,3-Dihydroxy-3-methylbutanoate:NADP+ oxidoreductase (rxn03068), EC 1.1.1.86
   NADPH + H+ + 2-Oxo-3-hydroxyisovalerate => NADP + 2,3-Dihydroxy-isovalerate  (cytosol)

10. (S)-2-Aceto-2-hydroxybutanoate:NADP+ oxidoreductase (isomerizing) (rxn03436), EC 1.1.1.86, 5.4.99.3
   2-Aceto-2-hydroxybutanoate <=> (R)-3-Hydroxy-3-methyl-2-oxopentanoate  (cytosol)

11. (R)-2,3-Dihydroxy-3-methylpentanoate:NADP+ oxidoreductase (rxn03435), EC 1.1.1.86
   NADPH + H+ + (R)-3-Hydroxy-3-methyl-2-oxopentanoate => NADP + 2,3-Dihydroxy-3-methylvalerate  (cytosol)

12. (R)-2,3-Dihydroxy-3-methylpentanoate hydro-lyase (rxn03437), EC 4.2.1.9
   2,3-Dihydroxy-3-methylvalerate => H2O + 3MOP  (cytosol)